THIAZOLE-SYN-GS1 in an organism or community that the file does not name
Subsystem of YL27 (AGStecher/OMM12-Resource), a genome-scale metabolic model of an organism or community that the file does not name. It holds 5 reactions and 4 genes.

1. 1-Deoxy-D-xylulose-5-phosphate pyruvate-lyase (carboxylating), EC 2.2.1.7, 4.1.3.37
   Pyruvate + H+ + Glyceraldehyde3-phosphate -> CO2 + 1-deoxy-D-xylulose5-phosphate  (cytosol)
   Genes: QQR10310_1

2. thiazole synthase, EC 2.8.1.10
   1-deoxy-D-xylulose5-phosphate + C-terminal Gly-NH-CH(2)-C(O)SH residue + Iminoglycine -> 2 H2O + (2R,5Z)-4-methyl-5-[2-(phosphonatooxy)ethylidene]-2,5-dihydro-1,3-thiazole-2-carboxylate + C-terminal Gly-Gly residue  (cytosol)
   Genes: QQR08999_1

3. 2-iminoacetate synthase, EC 4.1.99.19
   NADPH + S-Adenosyl-L-methionine + L-Tyrosine -> H+ + NADP + L-Methionine + 5'-Deoxyadenosine + Iminoglycine + p-Cresol  (cytosol)
   Genes: QQR10089_1

4. RXN-9787, EC 2.8.1.7
   L-Cysteine + a [ThiI sulfur-carrier protein]-L-cysteine -> L-Alanine + a ThiI persulfide  (cytosol)
   Genes: QQR08694_1

5. RXN-9788, EC 2.8.1.7
   2 Reducedferredoxin + a ThiI persulfide + Adenylated-ThiS-Proteins -> AMP + 2 Oxidizedferredoxin + a [ThiI sulfur-carrier protein]-L-cysteine + C-terminal Gly-NH-CH(2)-C(O)SH residue  (cytosol)
   Genes: QQR08694_1